Glutamate metabolism in Thermus scotoductus SA 01
Subsystem of EMBL GEMs Thermus scotoductus SA 01, a genome-scale metabolic model of Thermus scotoductus SA 01. It holds 3 reactions and 3 genes.
The model file names no subsystems; reactions are grouped by the subsystem or pathway that their identifiers have in BiGG, VMH, KEGG or MetaCyc, so a group may be only a fragment of its pathway.

1. Glutamine synthetase, EC 6.3.1.2
   ATP + L-Glutamate + Ammonium → ADP + L-Glutamine + H+ + Phosphate  (cytosol)
   Genes: WP_015716424.1

2. Glutamate dehydrogenase  NAD, EC 1.4.1.4
   L-Glutamate + H2O + NAD+ → 2-Oxoglutarate + H+ + NADH + Ammonium  (cytosol)
   Genes: WP_015718072.1 or WP_015718073.1

3. Glutamate dehydrogenase (NADP), EC 1.4.1.4
   L-Glutamate + H2O + NADP+ ⇌ 2-Oxoglutarate + H+ + NADPH + Ammonium  (cytosol)
   Genes: WP_015718072.1